minNW_allOutput (diCenzo-GC/Tn-Core): Terpenoid backbone biosynthesis
Organism: an organism or community that the file does not name
9 reactions and 5 genes.
The model file names no subsystems; reactions are grouped by the subsystem or pathway that their identifiers have in BiGG, VMH, KEGG or MetaCyc, so a group may be only a fragment of its pathway.

1. isopentenyl-diphosphate:NAD(P)+ oxidoreductase, EC 1.17.1.2
   H+ + NADPH + 1-Hydroxy-2-methyl-2-butenyl 4-diphosphate => H2O + NADP + Isopentenyldiphosphate  (cytosol)
   Genes: smc00016
   Note: PROTEIN_ASSOCIATION:ispH;KEGG_RID:R05884;PROTEIN_CLASS:1.17.1.2

2. Geranyl-diphosphate:isopentenyl-diphosphate geranyltrans-transferase, EC 2.5.1.10
   Isopentenyldiphosphate + Geranyldiphosphate => PPi + Farnesyldiphosphate  (cytosol)
   Genes: smc03884
   Note: PROTEIN_ASSOCIATION:ispA;KEGG_RID:R02003;PROTEIN_CLASS:2.5.1.1

3. Hexaprenyl-pyrophosphate-synthase, EC 2.5.1.83
   3 Isopentenyldiphosphate + Farnesyldiphosphate => 3 PPi + all-trans-Hexaprenyl diphosphate  (cytosol)
   Genes: unknown gene
   Note: PROTEIN_ASSOCIATION:Unknown

4. Dimethylallyl-diphosphate:isopentenyl-diphosphate, EC 2.5.1.1
   Isopentenyldiphosphate + DMAPP => PPi + Geranyldiphosphate  (cytosol)
   Genes: smc03884
   Note: PROTEIN_ASSOCIATION:ispA;KEGG_RID:R01658;PROTEIN_CLASS:2.5.1.1

5. dimethyallyl diphosphate:NADP+ oxidoreductase, EC 1.17.1.2
   H+ + NADPH + 1-Hydroxy-2-methyl-2-butenyl 4-diphosphate => H2O + NADP + DMAPP  (cytosol)
   Genes: smc00016
   Note: PROTEIN_ASSOCIATION:ispH;KEGG_RID:R07219;PROTEIN_CLASS:1.17.1.2

6. 1-Deoxy-D-xylulose-5-phosphate isomeroreductase, EC 1.1.1.267
   NADP + 2-C-methyl-D-erythritol4-phosphate <=> H+ + NADPH + 1-deoxy-D-xylulose5-phosphate  (cytosol)
   Genes: smc03105
   Note: PROTEIN_ASSOCIATION:dxr;KEGG_RID:R05688;PROTEIN_CLASS:1.1.1.267

7. CTP: 2-C-Methyl-D-erythritol 4-phosphate cytidylyltransferase, EC 2.7.7.60
   CTP + 2-C-methyl-D-erythritol4-phosphate <=> PPi + 4--cytidine5-diphospho-2-C-methyl-D-erythritol  (cytosol)
   Genes: smc01040
   Note: PROTEIN_ASSOCIATION:ispDF;KEGG_RID:R05633;PROTEIN_CLASS:2.7.7.60

8. ATP: 4-(Cytidine 5'-diphospho)-2-C-methyl-D-erythritol, EC 2.7.1.148
   ATP + 4--cytidine5-diphospho-2-C-methyl-D-erythritol <=> ADP + 2-phospho-4--cytidine5-diphospho-2-C-methyl-D-erythritol  (cytosol)
   Genes: smc00862
   Note: PROTEIN_ASSOCIATION:ipk;KEGG_RID:R05634;PROTEIN_CLASS:2.7.1.148

9. 2-Phospho-4-(cytidine 5'-diphospho)-2-C-methyl-D-erythritol, EC 4.6.1.12
   2-phospho-4--cytidine5-diphospho-2-C-methyl-D-erythritol <=> 2-C-methyl-D-erythritol2-4-cyclodiphosphate + CMP  (cytosol)
   Genes: smc01040
   Note: PROTEIN_ASSOCIATION:ispDF;KEGG_RID:R05637;PROTEIN_CLASS:4.6.1.12